One carbon pool by folate in Bradyrhizobium japonicum (strain USDA 110)
Subsystem of Path2Models BMID000000140454, a genome-scale metabolic model of Bradyrhizobium japonicum (strain USDA 110). It holds 26 reactions and 26 genes.
The model assigns no subsystems; reactions are grouped by the KEGG pathway of their KEGG reaction, so a group may be only a fragment of its pathway. Arrows are two-way because the pipeline did not curate directions.

reaction | equation | compartment | EC | gene rule | PMID
5,10-Methylenetetrahydrofolate:dUMP C-methyltransferase | (6R)-5,10-methylenetetrahydrofolate + dUMP <=> dTMP + dihydrofolate(2-) | intracellular | 2.1.1.45 | bll6512 or MetaCyc_GJEJ_6560_MONOMER | -
5,6,7,8-tetrahydrofolate:NAD+ oxidoreductase | H(+) + NADH(2-) + dihydrofolate(2-) <=> (6S)-5,6,7,8-tetrahydrofolate + NAD(+) | intracellular | 1.5.1.3 | bll6510 | -
dihydrofolate:NAD+ oxidoreductase | H(+) + NADH(2-) + folate <=> dihydrofolate(2-) + NAD(+) | intracellular | 1.5.1.3 | bll6510 | -
5,6,7,8-tetrahydrofolate:NADP+ oxidoreductase | H(+) + dihydrofolate(2-) + NADPH <=> NADP(+) + (6S)-5,6,7,8-tetrahydrofolate | intracellular | 1.5.1.3 | bll6510 or MetaCyc_GJEJ_6558_MONOMER | -
dihydrofolate:NADP+ oxidoreductase | H(+) + NADPH + folate <=> dihydrofolate(2-) + NADP(+) | intracellular | 1.5.1.3 | bll6510 | -
5-methyltetrahydrofolate:NADP+ oxidoreductase | H(+) + (6R)-5,10-methylenetetrahydrofolate + NADPH <=> 5-methyltetrahydrofolate(2-) + NADP(+) | intracellular | 1.5.1.20, 1.7.99.5 | bll1419 | -
5-Methyltetrahydrofolate:L-homocysteine S-methyltransferase | L-methionine zwitterion + (6S)-5,6,7,8-tetrahydrofolate <=> homocysteine zwitterion + 5-methyltetrahydrofolate(2-) | intracellular | 2.1.1.13, 2.1.1.14 | bll1418 or bll5948 or blr2068 or blr5608 or MetaCyc_GJEJ_1436_MONOMER | -
5-methyltetrahydrofolate:NAD+ oxidoreductase | H(+) + NADH(2-) + (6R)-5,10-methylenetetrahydrofolate <=> 5-methyltetrahydrofolate(2-) + NAD(+) | intracellular | 1.5.1.20 | bll1419 or MetaCyc_GJEJ_1437_MONOMER | -
5-methyltetrahydrofolate:ferredoxin oxidoreductase | 2 H(+) + 2 reduced ferredoxin + (6R)-5,10-methylenetetrahydrofolate <=> 2 oxidized ferredoxin + 5-methyltetrahydrofolate(2-) | intracellular | 1.5.7.1 | bll1419 or MetaCyc_GJEJ_1437_MONOMER | -
Trimethylsulfonium:tetrahydrofolate N-methyltransferase | H(+) + 5-methyltetrahydrofolate(2-) + dimethyl sulfide <=> trimethylsulfonium + (6S)-5,6,7,8-tetrahydrofolate | intracellular | 2.1.1.19 | - | -
10-Formyltetrahydrofolate:5'-phosphoribosylglycinamide formyltransferase | H(+) + N(2)-formyl-N(1)-(5-phospho-D-ribosyl)glycinamide(2-) + (6S)-5,6,7,8-tetrahydrofolate <=> 10-formyltetrahydrofolate(2-) + N(1)-(5-phospho-D-ribosyl)glycinamide(1-) | intracellular | 2.1.2.2 | blr4126 or blr0581 or MetaCyc_GJEJ_4152_MONOMER | -
10-Formyltetrahydrofolate:5'-phosphoribosyl-5-amino-4-imidazolecarboxamide formyltransferase | 10-formyltetrahydrofolate(2-) + 5-amino-1-(5-phospho-D-ribosyl)imidazole-4-carboxamide(2-) <=> 5-formamido-1-(5-phospho-D-ribosyl)imidazole-4-carboxamide(2-) + (6S)-5,6,7,8-tetrahydrofolate | intracellular | 2.1.2.3 | blr0581 or blr4126 or MetaCyc_GJEJ_586_MONOMER | -
5,10-Methylenetetrahydrofolate:glycine hydroxymethyltransferase | (6R)-5,10-methylenetetrahydrofolate + H2O + glycine <=> L-serine + (6S)-5,6,7,8-tetrahydrofolate | intracellular | 2.1.2.1 | bll5033 or blr5751 or MetaCyc_GJEJ_5754_MONOMER or MetaCyc_GJEJ_5959_MONOMER or MetaCyc_GJEJ_5070_MONOMER | -
S-aminomethyldihydrolipoylprotein:(6S)-tetrahydrofolate aminomethyltransferase (ammonia-forming) | NH4(+) + dihydrolipoylprotein + (6R)-5,10-methylenetetrahydrofolate <=> (6S)-5,6,7,8-tetrahydrofolate + S(8)-aminomethyldihydrolipoylprotein | intracellular | 2.1.2.10 | blr5751 or bll5033 | -
10-Formyltetrahydrofolate amidohydrolase | H2O + 10-formyltetrahydrofolate(2-) <=> H(+) + formate + (6S)-5,6,7,8-tetrahydrofolate | intracellular | 3.5.1.10 | bll5955 or MetaCyc_GJEJ_6002_MONOMER | -
Formate:tetrahydrofolate ligase (ADP-forming) | ATP + formate + (6S)-5,6,7,8-tetrahydrofolate <=> 10-formyltetrahydrofolate(2-) + ADP + phosphate | intracellular | 3.5.4.9, 6.3.4.3 | blr0581 or blr4126 | -
5,10-Methenyltetrahydrofolate 5-hydrolase (decyclizing) | H2O + (6R)-5,10-methenyltetrahydrofolate <=> H(+) + 10-formyltetrahydrofolate(2-) | intracellular | 3.5.4.9, 6.3.4.3 | bll0549 or MetaCyc_GJEJ_552_MONOMER | -
10-Formyltetrahydrofolate:L-methionyl-tRNA N-formyltransferase | (6S)-5,6,7,8-tetrahydrofolate + N-formylmethionyl-tRNA(fMet) <=> 10-formyltetrahydrofolate(2-) + Met-tRNA(Met) | intracellular | 2.1.2.9 | bll8108 | -
R04326 | H2O + N(1)-(5-phospho-D-ribosyl)glycinamide(1-) + (6R)-5,10-methenyltetrahydrofolate <=> 2 H(+) + N(2)-formyl-N(1)-(5-phospho-D-ribosyl)glycinamide(2-) + (6S)-5,6,7,8-tetrahydrofolate | intracellular | 2.1.2.2 | blr4126 | -
5,6,7,8-tetrahydrofolate:NAD+ oxidoreductase | 2 H(+) + 2 NADH(2-) + folate <=> (6S)-5,6,7,8-tetrahydrofolate + 2 NAD(+) | intracellular | 1.5.1.3 | bll6510 | -
5,10-methylenetetrahydrofolate:NAD+ oxidoreductase | (6R)-5,10-methylenetetrahydrofolate + NAD(+) <=> NADH(2-) + (6R)-5,10-methenyltetrahydrofolate | intracellular | 1.5.1.15, 1.5.1.5 | bll0549 or MetaCyc_GJEJ_552_MONOMER | -
5,10-methylenetetrahydrofolate:NADP+ oxidoreductase | (6R)-5,10-methylenetetrahydrofolate + NADP(+) <=> (6R)-5,10-methenyltetrahydrofolate + NADPH | intracellular | 1.5.1.5 | bll0549 or MetaCyc_GJEJ_552_MONOMER | -
5-Formyltetrahydrofolate cyclo-ligase (ADP-forming) | H(+) + ATP + 5-Formyltetrahydrofolate <=> H(+) + (6R)-5,10-methenyltetrahydrofolate + ADP + phosphate | intracellular | 6.3.3.2 | blr1527 | -
S-Aminomethyldihydrolipoylprotein:(6S)-tetrahydrofolate aminomethyltransferase (ammonia-forming) | H2O + (6R)-5,10-methenyltetrahydrofolate <=> H(+) + 5-Formyltetrahydrofolate | intracellular | 2.1.2.10 | blr5751 | -
5,6,7,8-tetrahydrofolate:NADP+ oxidoreductase | 2 H(+) + 2 NADPH + folate <=> 2 NADP(+) + (6S)-5,6,7,8-tetrahydrofolate | intracellular | 1.5.1.3 | bll6510 | -
5,10-Methylenetetrahydrofolate:D-alanine 2-hydroxymethyltransferase | D-alanine zwitterion + (6R)-5,10-methylenetetrahydrofolate + H2O <=> 2-methylserine zwitterion + (6S)-5,6,7,8-tetrahydrofolate | intracellular | 2.1.2.7 | bll5033 or blr5751 | -